One subsystem of TRUNC_050 (petemeng/metagenomics-best-practices), a genome-scale metabolic model of an organism or community that the file does not name: 75 reactions and 7 genes.

- H+ + NADH + (2E)-Dodecenoyl-[acp] -> NAD + Dodecanoyl-ACP in the cytosol. Dodecanoyl-[acyl-carrier protein]:malonyl-CoA C-acyltransferase(decarboxylating, oxoacyl- and enoyl-reducing) (EC 2.3.1.85, 2.3.1.86), encoded by TRUNC_050__k141_30242_2 or TRUNC_050__k141_45374_28.
- H+ + Dodecanoyl-ACP + Malonyl-acyl-carrierprotein- -> CO2 + 3-oxotetradecanoyl-acp + ACP in the cytosol. dodecanoyl-[acyl-carrier-protein]:malonyl-[acyl-carrier-protein] C-acyltransferase (decarboxylating) (EC 2.3.1.179, 2.3.1.41), encoded by TRUNC_050__k141_30242_2 or TRUNC_050__k141_45374_15 or TRUNC_050__k141_45374_20 or TRUNC_050__k141_45374_28 or TRUNC_050__k141_50134_136.
- NADP + HMA <-> H+ + NADPH + 3-oxotetradecanoyl-acp in the cytosol. (3R)-3-Hydroxytetradecanoyl-[acyl-carrier-protein]:NADP+ oxidoreductase (EC 2.3.1.85, 2.3.1.86), encoded by TRUNC_050__k141_30242_2 or TRUNC_050__k141_45374_17 or TRUNC_050__k141_45374_28.
- (R)-3-Hydroxybutanoyl-[acyl-carrier protein] -> H2O + But-2-enoyl-[acyl-carrier protein] in the cytosol. (3R)-3-Hydroxybutanoyl-[acyl-carrier-protein] hydro-lyase (EC 4.2.1.59), encoded by TRUNC_050__k141_38121_33.
- H+ + NADH + But-2-enoyl-[acyl-carrier protein] -> NAD + Butyryl-ACP in the cytosol. Butyryl-[acyl-carrier protein]:malonyl-CoA C-acyltransferase(decarboxylating, oxoacyl- and enoyl-reducing) (EC 2.3.1.85, 2.3.1.86), encoded by TRUNC_050__k141_30242_2 or TRUNC_050__k141_45374_28.
- H+ + Butyryl-ACP + Malonyl-acyl-carrierprotein- -> CO2 + 3-Oxohexanoyl-[acp] + ACP in the cytosol. butyryl-[acyl-carrier protein]:malonyl-[acyl-carrier-protein] C-acyltransferase (decarboxylating) (EC 2.3.1.179, 2.3.1.41), encoded by TRUNC_050__k141_30242_2 or TRUNC_050__k141_45374_15 or TRUNC_050__k141_45374_20 or TRUNC_050__k141_45374_28 or TRUNC_050__k141_50134_136.
- NADP + D-3-Hydroxyhexanoyl-[acp] <-> H+ + NADPH + 3-Oxohexanoyl-[acp] in the cytosol. (3R)-3-Hydroxyhexanoyl-[acyl-carrier-protein]:NADP+ oxidoreductase (EC 2.3.1.85, 2.3.1.86), encoded by TRUNC_050__k141_30242_2 or TRUNC_050__k141_45374_17 or TRUNC_050__k141_45374_28.
- (R)-3-Hydroxyacyl-[acyl-carrier protein] <-> H2O + But-2-enoyl-[acyl-carrier protein] in the cytosol. 3-hydroxyacyl-[acyl-carrier-protein] dehydratase (n-C4:0) (EC 4.2.1.59), encoded by TRUNC_050__k141_38121_33.
- D-3-Hydroxyhexanoyl-[acp] <-> H2O + (2E)-Hexenoyl-[acp] in the cytosol. (3R)-3-Hydroxybutanoyl-[acyl-carrier-protein] hydro-lyase (EC 2.3.1.85, 2.3.1.86), encoded by TRUNC_050__k141_30242_2 or TRUNC_050__k141_38121_33 or TRUNC_050__k141_45374_28.
- H+ + NADH + (2E)-Hexenoyl-[acp] -> NAD + Hexanoyl-ACP in the cytosol. Hexanoyl-[acyl-carrier protein]:malonyl-CoA C-acyltransferase(decarboxylating, oxoacyl- and enoyl-reducing) (EC 2.3.1.85, 2.3.1.86), encoded by TRUNC_050__k141_30242_2 or TRUNC_050__k141_45374_28.
- H+ + Hexanoyl-ACP + Malonyl-acyl-carrierprotein- -> CO2 + 3-oxooctanoyl-acp + ACP in the cytosol. hexanoyl-[acyl-carrier protein]:malonyl-[acyl-carrier-protein] C-acyltransferase (decarboxylating) (EC 2.3.1.179, 2.3.1.41), encoded by TRUNC_050__k141_30242_2 or TRUNC_050__k141_45374_15 or TRUNC_050__k141_45374_20 or TRUNC_050__k141_45374_28 or TRUNC_050__k141_50134_136.
- NADP + (R)-3-Hydroxyoctanoyl-[acyl-carrier protein] <-> H+ + NADPH + 3-oxooctanoyl-acp in the cytosol. (3R)-3-Hydroxyoctanoyl-[acyl-carrier-protein]:NADP+ oxidoreductase (EC 2.3.1.85, 2.3.1.86), encoded by TRUNC_050__k141_30242_2 or TRUNC_050__k141_45374_17 or TRUNC_050__k141_45374_28.
- R-3-hydroxypalmitoyl-acyl-carrierprotein- <-> H2O + (2E)-Hexadecenoyl-[acp] in the cytosol. (3R)-3-Hydroxypalmitoyl-[acyl-carrier-protein] hydro-lyase (EC 2.3.1.85, 2.3.1.86), encoded by TRUNC_050__k141_30242_2 or TRUNC_050__k141_38121_33 or TRUNC_050__k141_45374_28.
- H+ + NADH + (2E)-Hexadecenoyl-[acp] -> NAD + hexadecanoyl-acp in the cytosol. Hexadecanoyl-[acyl-carrier protein]:malonyl-CoA C-acyltransferase(decarboxylating, oxoacyl- and enoyl-reducing) (EC 2.3.1.85, 2.3.1.86), encoded by TRUNC_050__k141_30242_2 or TRUNC_050__k141_45374_28.
- H+ + NADH + (2E)-Hexadecenoyl-[acp] -> NAD + Palmitoyl-ACP in the cytosol. trans hexadecenoyl-[acp] reductase (EC 1.3.1.9), no gene assigned.
- H+ + Malonyl-acyl-carrierprotein- + Palmitoyl-ACP -> CO2 + ACP + 3-Oxooctadecanoyl-[acyl-carrier protein] in the cytosol. 3-oxoacyl-[acyl-carrier-protein] synthase (n-C18:0) (EC 2.3.1.179, 2.3.1.41), encoded by TRUNC_050__k141_45374_20 or TRUNC_050__k141_50134_136.
- H+ + NADPH + 3-Oxooctadecanoyl-[acyl-carrier protein] <-> NADP + R-3-Hydroxyoctadecanoyl-acyl-carrierprotein- in the cytosol. 3-oxoacyl-[acyl-carrier-protein] reductase (n-C18:0) (EC 1.1.1.100), encoded by TRUNC_050__k141_45374_17.
- R-3-Hydroxyoctadecanoyl-acyl-carrierprotein- -> H2O + trans-octadec-2-enoyl-[acyl-carrier protein] in the cytosol. 3-hydroxyacyl-[acyl-carrier-protein] dehydratase (n-C18:0) (EC 4.2.1.59), encoded by TRUNC_050__k141_38121_33.
- (R)-3-Hydroxyoctanoyl-[acyl-carrier protein] -> H2O + (2E)-Octenoyl-[acp] in the cytosol. (3R)-3-Hydroxybutanoyl-[acyl-carrier-protein] hydro-lyase (EC 2.3.1.85, 2.3.1.86), encoded by TRUNC_050__k141_30242_2 or TRUNC_050__k141_38121_33 or TRUNC_050__k141_45374_28.
- H+ + NADH + (2E)-Octenoyl-[acp] -> NAD + Octanoyl-ACP in the cytosol. Octanoyl-[acyl-carrier protein]:malonyl-CoA C-acyltransferase(decarboxylating, oxoacyl- and enoyl-reducing) (EC 2.3.1.85, 2.3.1.86), encoded by TRUNC_050__k141_30242_2 or TRUNC_050__k141_45374_28.
- H+ + Octanoyl-ACP + Malonyl-acyl-carrierprotein- -> CO2 + 3-oxodecanoyl-acp + ACP in the cytosol. Octanoyl-[acyl-carrier protein]:malonyl-[acyl-carrier-protein] C-acyltransferase (decarboxylating) (EC 2.3.1.179, 2.3.1.41), encoded by TRUNC_050__k141_30242_2 or TRUNC_050__k141_45374_15 or TRUNC_050__k141_45374_20 or TRUNC_050__k141_45374_28 or TRUNC_050__k141_50134_136.
- H+ + NADPH + 3-oxodecanoyl-acp -> NADP + (R)-3-Hydroxydecanoyl-[acyl-carrier protein] in the cytosol. (3R)-3-Hydroxydecanoyl-[acyl-carrier-protein]:NADP+ oxidoreductase (EC 2.3.1.85, 2.3.1.86), encoded by TRUNC_050__k141_30242_2 or TRUNC_050__k141_45374_17 or TRUNC_050__k141_45374_28.
- (R)-3-Hydroxydecanoyl-[acyl-carrier protein] <-> H2O + (2E)-Decenoyl-[acp] in the cytosol. (3R)-3-Hydroxybutanoyl-[acyl-carrier-protein] hydro-lyase (EC 2.3.1.85, 2.3.1.86), encoded by TRUNC_050__k141_30242_2 or TRUNC_050__k141_38121_33 or TRUNC_050__k141_45374_28.
- H+ + NADH + (2E)-Decenoyl-[acp] -> NAD + Decanoyl-ACP in the cytosol. Decanoyl-[acyl-carrier protein]:malonyl-CoA C-acyltransferase(decarboxylating, oxoacyl- and enoyl-reducing) (EC 2.3.1.85, 2.3.1.86), encoded by TRUNC_050__k141_30242_2 or TRUNC_050__k141_45374_28.
- H+ + Decanoyl-ACP + Malonyl-acyl-carrierprotein- -> CO2 + 3-oxododecanoyl-acp + ACP in the cytosol. Decanoyl-[acyl-carrier protein]:malonyl-[acyl-carrier-protein] C-acyltransferase (decarboxylating) (EC 2.3.1.179, 2.3.1.41), encoded by TRUNC_050__k141_30242_2 or TRUNC_050__k141_45374_15 or TRUNC_050__k141_45374_20 or TRUNC_050__k141_45374_28 or TRUNC_050__k141_50134_136.
- NADP + D-3-Hydroxydodecanoyl-[acp] <-> H+ + NADPH + 3-oxododecanoyl-acp in the cytosol. (3R)-3-Hydroxydodecanoyl-[acyl-carrier-protein]:NADP+ oxidoreductase (EC 2.3.1.85, 2.3.1.86), encoded by TRUNC_050__k141_30242_2 or TRUNC_050__k141_45374_17 or TRUNC_050__k141_45374_28.
- HMA <-> H2O + (2E)-Tetradecenoyl-[acp] in the cytosol. (3R)-3-Hydroxypalmitoyl-[acyl-carrier-protein] hydro-lyase (EC 2.3.1.85, 2.3.1.86), encoded by TRUNC_050__k141_30242_2 or TRUNC_050__k141_38121_33 or TRUNC_050__k141_45374_28.
- H+ + NADH + (2E)-Tetradecenoyl-[acp] -> NAD + Myristoyl-ACP in the cytosol. Tetradecanoyl-[acyl-carrier protein]:malonyl-CoA C-acyltransferase(decarboxylating, oxoacyl- and enoyl-reducing) (EC 2.3.1.85, 2.3.1.86), encoded by TRUNC_050__k141_30242_2 or TRUNC_050__k141_45374_28.
- H+ + Myristoyl-ACP + Malonyl-acyl-carrierprotein- -> CO2 + 3-oxohexadecanoyl-acp + ACP in the cytosol. Tetradecanoyl-[acyl-carrier protein]:malonyl-[acyl-carrier-protein] C-acyltransferase (decarboxylating) (EC 2.3.1.179, 2.3.1.41), encoded by TRUNC_050__k141_30242_2 or TRUNC_050__k141_45374_15 or TRUNC_050__k141_45374_20 or TRUNC_050__k141_45374_28 or TRUNC_050__k141_50134_136.
- NADP + R-3-hydroxypalmitoyl-acyl-carrierprotein- <-> H+ + NADPH + 3-oxohexadecanoyl-acp in the cytosol. (3R)-3-Hydroxypalmitoyl-[acyl-carrier-protein]:NADP+ oxidoreductase (EC 2.3.1.85, 2.3.1.86), encoded by TRUNC_050__k141_30242_2 or TRUNC_050__k141_45374_17 or TRUNC_050__k141_45374_28.
- NADP + (R)-3-Hydroxybutanoyl-[acyl-carrier protein] <-> H+ + NADPH + Acetoacetyl-ACP in the cytosol. (3R)-3-Hydroxybutanoyl-[acyl-carrier protein]:NADP+ oxidoreductase (EC 2.3.1.85, 2.3.1.86), encoded by TRUNC_050__k141_30242_2 or TRUNC_050__k141_45374_17 or TRUNC_050__k141_45374_28.
- H+ + Malonyl-acyl-carrierprotein- + Acetyl-ACP -> CO2 + Acetoacetyl-ACP + ACP in the cytosol. Acyl-[acyl-carrier-protein]:malonyl-[acyl-carrier-protein] C-acyltransferase (decarboxylating) (EC 2.3.1.179, 2.3.1.41), encoded by TRUNC_050__k141_30242_2 or TRUNC_050__k141_45374_15 or TRUNC_050__k141_45374_20 or TRUNC_050__k141_45374_28 or TRUNC_050__k141_50134_136.
- H+ + NADPH + 4-methyl-3-oxo-hexanoyl-ACP <-> NADP + 4-methyl-3-hydroxy-hexanoyl-ACP in the cytosol. 4-methyl-3-oxo-hexanoyl-ACP:NADP+ oxidoreductase (EC 1.1.1.100), encoded by TRUNC_050__k141_45374_17.
- H+ + NADPH + 6-methyl-3-oxo-octanoyl-ACP <-> NADP + 6-methyl-3-hydroxy-octanoyl-ACP in the cytosol. 6-methyl-3-oxo-octanoyl-ACP:NADP+ oxidoreductase (EC 1.1.1.100), encoded by TRUNC_050__k141_45374_17.
- H+ + NADPH + 8-methyl-3-oxo-decanoyl-ACP <-> NADP + 8-methyl-3-hydroxy-decanoyl-ACP in the cytosol. 8-methyl-3-oxo-decanoyl-ACP:NADP+ oxidoreductase (EC 1.1.1.100), encoded by TRUNC_050__k141_45374_17.
- H+ + NADPH + 10-methyl-3-oxo-dodecanoyl-ACP <-> NADP + 10-methyl-3-hydroxy-dodecanoyl-ACP in the cytosol. 10-methyl-3-oxo-dodecanoyl-ACP:NADP+ oxidoreductase (EC 1.1.1.100), encoded by TRUNC_050__k141_45374_17.
- H+ + NADPH + 12-methyl-3-oxo-tetra-decanoyl-ACP <-> NADP + 12-methyl-3-hydroxy-tetra-decanoyl-ACP in the cytosol. 12-methyl-3-oxo-tetra-decanoyl-ACP:NADP+ oxidoreductase (EC 1.1.1.100), encoded by TRUNC_050__k141_45374_17.
- H+ + NADPH + 14-methyl-3-oxo-hexa-decanoyl-ACP <-> NADP + 14-methyl-3-hydroxy-hexa-decanoyl-ACP in the cytosol. 14-methyl-3-oxo-hexa-decanoyl-ACP:NADP+ oxidoreductase (EC 1.1.1.100), encoded by TRUNC_050__k141_45374_17.
- H+ + NADPH + 5-methyl-3-oxo-hexanoyl-ACP <-> NADP + 5-methyl-3-hydroxy-hexanoyl-ACP in the cytosol. 5-methyl-3-oxo-hexanoyl-ACP:NADP+ oxidoreductase (EC 1.1.1.100), encoded by TRUNC_050__k141_45374_17.
- H+ + NADPH + 7-methyl-3-oxo-octanoyl-ACP <-> NADP + 7-methyl-3-hydroxy-octanoyl-ACP in the cytosol. 7-methyl-3-oxo-octanoyl-ACP:NADP+ oxidoreductase (EC 1.1.1.100), encoded by TRUNC_050__k141_45374_17.
- H+ + NADPH + 9-methyl-3-oxo-decanoyl-ACP <-> NADP + 9-methyl-3-hydroxy-decanoyl-ACP in the cytosol. 9-methyl-3-oxo-decanoyl-ACP:NADP+ oxidoreductase (EC 1.1.1.100), encoded by TRUNC_050__k141_45374_17.
- H+ + NADPH + 11-methyl-3-oxo-dodecanoyl-ACP <-> NADP + 11-methyl-3-hydroxy-dodecanoyl-ACP in the cytosol. 11-methyl-3-oxo-dodecanoyl-ACP:NADP+ oxidoreductase (EC 1.1.1.100), encoded by TRUNC_050__k141_45374_17.
- H+ + NADPH + 13-methyl-3-oxo-tetra-decanoyl-ACP <-> NADP + 13-methyl-3-hydroxy-tetra-decanoyl-ACP in the cytosol. 13-methyl-3-oxo-tetra-decanoyl-ACP:NADP+ oxidoreductase (EC 1.1.1.100), encoded by TRUNC_050__k141_45374_17.
- H+ + NADPH + 15-methyl-3-oxo-hexa-decanoyl-ACP <-> NADP + 15-methyl-3-hydroxy-hexa-decanoyl-ACP in the cytosol. 15-methyl-3-oxo-hexa-decanoyl-ACP:NADP+ oxidoreductase (EC 1.1.1.100), encoded by TRUNC_050__k141_45374_17.
- H+ + NADPH + 4-methyl-3-oxo-pentanoyl-ACP <-> NADP + 4-methyl-3-hydroxy-pentanoyl-ACP in the cytosol. 4-methyl-3-oxo-pentanoyl-ACP:NADP+ oxidoreductase (EC 1.1.1.100), encoded by TRUNC_050__k141_45374_17.
- H+ + NADPH + 6-methyl-3-oxo-heptanoyl-ACP <-> NADP + 6-methyl-3-hydroxy-heptanoyl-ACP in the cytosol. 6-methyl-3-oxo-heptanoyl-ACP:NADP+ oxidoreductase (EC 1.1.1.100), encoded by TRUNC_050__k141_45374_17.
- H+ + NADPH + 8-methyl-3-oxo-nonanoyl-ACP <-> NADP + 8-methyl-3-hydroxy-nonanoyl-ACP in the cytosol. 8-methyl-3-oxo-nonanoyl-ACP:NADP+ oxidoreductase (EC 1.1.1.100), encoded by TRUNC_050__k141_45374_17.
- H+ + NADPH + 10-methyl-3-oxo-undecanoyl-ACP <-> NADP + 10-methyl-3-hydroxy-undecanoyl-ACP in the cytosol. 10-methyl-3-oxo-undecanoyl-ACP:NADP+ oxidoreductase (EC 1.1.1.100), encoded by TRUNC_050__k141_45374_17.
- H+ + NADPH + 12-methyl-3-oxo-tridecanoyl-ACP <-> NADP + 12-methyl-3-hydroxy-tridecanoyl-ACP in the cytosol. 12-methyl-3-oxo-tridecanoyl-ACP:NADP+ oxidoreductase (EC 1.1.1.100), encoded by TRUNC_050__k141_45374_17.
- H+ + NADPH + 14-methyl-3-oxo-pentadecanoyl-ACP <-> NADP + 14-methyl-3-hydroxy-pentadecanoyl-ACP in the cytosol. 14-methyl-3-oxo-pentadecanoyl-ACP:NADP+ oxidoreductase (EC 1.1.1.100), encoded by TRUNC_050__k141_45374_17.
- H+ + NADPH + 3-Oxooctodecanoyl-ACP <-> NADP + 3-Hydroxyoctodecanoyl-ACP in the cytosol. 3-Hydroxyoctodecanoyl-ACP:NADP+ oxidoreductase (EC 1.1.1.100), encoded by TRUNC_050__k141_45374_17.
- H+ + NADH + trans-2,3-Dehydroacyl-[acyl-carrier protein] -> NAD + Acyl-[acyl-carrier protein] in the cytosol. acyl-[acyl-carrier-protein]:NAD+ oxidoreductase (EC 1.3.1.9), no gene assigned.
- R-3-hydroxypalmitoyl-acyl-carrierprotein- <-> H2O + 2-Hexadecenoyl-[acyl-carrier protein] in the cytosol. (3R)-3-Hydroxypalmitoyl-[acyl-carrier protein] hydro-lyase (EC 4.2.1.59), encoded by TRUNC_050__k141_38121_33.
- H+ + NADH + (2E)-Octadecenoyl-[acp] -> NAD + Stearoyl-[acyl-carrier protein] in the cytosol. rxn07579 (EC 1.3.1.9), no gene assigned.
- H+ + Malonyl-acyl-carrierprotein- + cis-dec-3-enoyl-[acyl-carrier protein] -> CO2 + ACP + 3-oxo-cis-dodec-5-enoyl-[acyl-carrier protein] in the cytosol. 3-oxoacyl-[acyl-carrier-protein] synthase (n-C12:1) (EC 2.3.1.179, 2.3.1.41), encoded by TRUNC_050__k141_45374_20 or TRUNC_050__k141_50134_136.
- H+ + NADPH + 3-oxo-cis-dodec-5-enoyl-[acyl-carrier protein] <-> NADP + (R)-3-hydroxy-cis-dodec-5-enoyl-[acyl-carrier protein] in the cytosol. 3-oxoacyl-[acyl-carrier-protein] reductase (n-C12:1) (EC 1.1.1.100), encoded by TRUNC_050__k141_45374_17.
- (R)-3-hydroxy-cis-dodec-5-enoyl-[acyl-carrier protein] -> H2O + trans-3-cis-5-dodecenoyl-[acyl-carrier protein] in the cytosol. 3-hydroxyacyl-[acyl-carrier-protein] dehydratase (n-C12:1) (EC 4.2.1.59), encoded by TRUNC_050__k141_38121_33.
- H+ + NADH + trans-3-cis-5-dodecenoyl-[acyl-carrier protein] <-> NAD + cis-dodec-5-enoyl-[acyl-carrier protein] in the cytosol. enoyl-[acyl-carrier-protein] reductase (NADH) (n-C12:1) (EC 1.3.1.9), no gene assigned.
- H+ + Malonyl-acyl-carrierprotein- + cis-dodec-5-enoyl-[acyl-carrier protein] -> CO2 + ACP + 3-oxo-cis-myristol-7-eoyl-[acyl-carrier protein] in the cytosol. 3-oxoacyl-[acyl-carrier-protein] synthase (n-C14:1) (EC 2.3.1.179, 2.3.1.41), encoded by TRUNC_050__k141_45374_20 or TRUNC_050__k141_50134_136.
- H+ + NADPH + 3-oxo-cis-myristol-7-eoyl-[acyl-carrier protein] <-> NADP + (R)-3-hydroxy-cis-myristol-7-eoyl-[acyl-carrier protein] in the cytosol. 3-oxoacyl-[acyl-carrier-protein] reductase (n-C14:1) (EC 1.1.1.100), encoded by TRUNC_050__k141_45374_17.
- (R)-3-hydroxy-cis-myristol-7-eoyl-[acyl-carrier protein] -> H2O + trans-3-cis-7-myristoleoyl-[acyl-carrier protein] in the cytosol. 3-hydroxyacyl-[acyl-carrier-protein] dehydratase (n-C14:1) (EC 4.2.1.59), encoded by TRUNC_050__k141_38121_33.
- H+ + NADH + trans-3-cis-7-myristoleoyl-[acyl-carrier protein] <-> NAD + Tetradecenoyl-ACP in the cytosol. enoyl-[acyl-carrier-protein] reductase (NADH) (n-C14:1) (EC 1.3.1.9), no gene assigned.
- H+ + Malonyl-acyl-carrierprotein- + Tetradecenoyl-ACP -> CO2 + ACP + 3-oxo-cis-palm-9-eoyl-[acyl-carrier protein] in the cytosol. 3-oxoacyl-[acyl-carrier-protein] synthase (n-C16:1) (EC 2.3.1.179, 2.3.1.41), encoded by TRUNC_050__k141_45374_20 or TRUNC_050__k141_50134_136.
- H+ + NADPH + 3-oxo-cis-palm-9-eoyl-[acyl-carrier protein] <-> NADP + (R)-3-hydroxy-cis-palm-9-eoyl-[acyl-carrier protein] in the cytosol. 3-oxoacyl-[acyl-carrier-protein] reductase (n-C16:1) (EC 1.1.1.100), encoded by TRUNC_050__k141_45374_17.
- (R)-3-hydroxy-cis-palm-9-eoyl-[acyl-carrier protein] -> H2O + trans-3-cis-9-palmitoleoyl-[acyl-carrier protein] in the cytosol. 3-hydroxyacyl-[acyl-carrier-protein] dehydratase (n-C16:1) (EC 4.2.1.59), encoded by TRUNC_050__k141_38121_33.
- H+ + NADH + trans-3-cis-9-palmitoleoyl-[acyl-carrier protein] <-> NAD + Hexadecenoyl-ACP in the cytosol. enoyl-[acyl-carrier-protein] reductase (NADH) (n-C16:1) (EC 1.3.1.9), no gene assigned.
- H+ + Malonyl-acyl-carrierprotein- + Hexadecenoyl-ACP -> CO2 + ACP + 3-oxo-cis-vacc-11-enoyl-[acyl-carrier protein] in the cytosol. 3-oxoacyl-[acyl-carrier-protein] synthase (n-C18:1) (EC 2.3.1.179, 2.3.1.41), encoded by TRUNC_050__k141_45374_20 or TRUNC_050__k141_50134_136.
- H+ + NADPH + 3-oxo-cis-vacc-11-enoyl-[acyl-carrier protein] <-> NADP + (R)-3-hydroxy-cis-vacc-11-enoyl-[acyl-carrier protein] in the cytosol. 3-oxoacyl-[acyl-carrier-protein] reductase (n-C18:1) (EC 1.1.1.100), encoded by TRUNC_050__k141_45374_17.
- (R)-3-hydroxy-cis-vacc-11-enoyl-[acyl-carrier protein] -> H2O + trans-3-cis-11-vacceoyl-[acyl-carrier protein] in the cytosol. 3-hydroxyacyl-[acyl-carrier-protein] dehydratase (n-C18:1) (EC 4.2.1.59), encoded by TRUNC_050__k141_38121_33.
- H+ + NADH + trans-3-cis-11-vacceoyl-[acyl-carrier protein] <-> NAD + Octadecenoyl-ACP in the cytosol. enoyl-[acyl-carrier-protein] reductase (NADH) (n-C18:1) (EC 1.3.1.9), no gene assigned.
- 12 H+ + 8 NADPH + 4 Malonyl-acyl-carrierprotein- + Iso-C6:0 ACP -> 4 CO2 + 4 H2O + 8 NADP + 4 ACP + Iso-C14:0 ACP in the cytosol. b-ketoacyl synthetase (Iso-C14:0) (EC 2.3.1.179, 2.3.1.41), encoded by TRUNC_050__k141_45374_20 or TRUNC_050__k141_50134_136.
- 12 H+ + 8 NADPH + 4 Malonyl-acyl-carrierprotein- + Iso-C7:0 ACP -> 4 CO2 + 4 H2O + 8 NADP + 4 ACP + iso-C15:0 ACP in the cytosol. b-ketoacyl synthetase (Iso-C15:0) (EC 2.3.1.179, 2.3.1.41), encoded by TRUNC_050__k141_45374_20 or TRUNC_050__k141_50134_136.
- 15 H+ + 10 NADPH + 5 Malonyl-acyl-carrierprotein- + Fatty Acid (n-C5:0 ACP) -> 5 CO2 + 5 H2O + 10 NADP + 5 ACP + pentadecanoyl-ACP (n-C15:0ACP) in the cytosol. b-ketoacyl synthetase (C15:0) (EC 2.3.1.179, 2.3.1.41), encoded by TRUNC_050__k141_45374_20 or TRUNC_050__k141_50134_136.
- 15 H+ + 10 NADPH + 5 Malonyl-acyl-carrierprotein- + Iso-C6:0 ACP -> 5 CO2 + 5 H2O + 10 NADP + 5 ACP + Iso-C16:0 ACP in the cytosol. b-ketoacyl synthetase (Iso-C16:0) (EC 2.3.1.179, 2.3.1.41), encoded by TRUNC_050__k141_45374_20 or TRUNC_050__k141_50134_136.
- 18 H+ + 12 NADPH + 6 Malonyl-acyl-carrierprotein- + Fatty Acid (n-C5:0 ACP) -> 6 CO2 + 6 H2O + 12 NADP + 6 ACP + heptadecanoyl-ACP (n-C17:0ACP) in the cytosol. b-ketoacyl synthetase (C17:0) (EC 2.3.1.179, 2.3.1.41), encoded by TRUNC_050__k141_45374_20 or TRUNC_050__k141_50134_136.

Subsystem: (5Z)-dodecenoate biosynthesis II